A KEGG organism pathway
Organism: Streptococcus agalactiae 2-22 (serotype Ib) (Prokaryotes > Bacteria > Bacilli > Streptococcus)
Genes are placed on KEGG's reference pathway by orthology. The organism may not use every step.

[Reactions]
beta-D-Glucuronoside => D-Glucuronate. H2O + beta-D-Glucuronoside <=> D-Glucuronate + Alcohol (R01478, EC 3.2.1.31). Catalysed by beta-glucuronidase: GBS222_0572.
D-Glucose 1-phosphate => UDP-glucose. UTP + D-Glucose 1-phosphate <=> Diphosphate + UDP-glucose (R00289, EC 2.7.7.9). Catalysed by UTP--glucose-1-phosphate uridylyltransferase: galU (GBS222_0160).
D-Mannonate <=> 2-Dehydro-3-deoxy-D-gluconate. D-Mannonate <=> 2-Dehydro-3-deoxy-D-gluconate + H2O (R05606, EC 4.2.1.8). Catalysed by mannonate dehydratase: uxuA (GBS222_0576).
3-Dehydro-L-gulonate => 3-Dehydro-L-gulonate 6-phosphate. 3-Dehydro-L-gulonate + ATP <=> 3-Dehydro-L-gulonate 6-phosphate + ADP (R07127, EC 2.7.1.53). Catalysed by L-xylulokinase: GBS222_1523.
3-Dehydro-L-gulonate 6-phosphate => L-Xylulose 5-phosphate. 3-Dehydro-L-gulonate 6-phosphate + H+ <=> L-Xylulose 5-phosphate + CO2 (R07125, EC 4.1.1.85). Catalysed by 3-dehydro-L-gulonate-6-phosphate decarboxylase: ulaD (GBS222_1532).
L-Xylulose <=> L-Xylulose 5-phosphate. ATP + L-Xylulose <=> ADP + L-Xylulose 5-phosphate (R01901, EC 2.7.1.53). Catalysed by L-xylulokinase: GBS222_1523.
L-Xylulose 1-phosphate <=> Glycerone phosphate + Glycolaldehyde (R01785, EC 4.1.2.19). Catalysed by rhamnulose-1-phosphate aldolase: rhaD (GBS222_0401).
D-Ribulose 5-phosphate <=> D-Xylulose 5-phosphate (R01529, EC 5.1.3.1). Catalysed by ribulose-phosphate 3-epimerase: rpe (GBS222_1497).
L-Ribulose 5-phosphate <=> L-Xylulose 5-phosphate (R03244, EC 5.1.3.22). Catalysed by L-ribulose-5-phosphate 3-epimerase: GBS222_1531.
L-Ribulose 5-phosphate <=> D-Xylulose 5-phosphate (R05850, EC 5.1.3.4). Catalysed by L-ribulose-5-phosphate 4-epimerase: araD (GBS222_1530).

This pathway is Pentose and glucuronate interconversions - Streptococcus agalactiae 2-22 (serotype Ib).
KEGG pathway sagl00040
Class: Metabolism > Carbohydrate metabolism
